Path2Models BMID000000142593: Pentose phosphate pathway
Organism: Brucella melitensis NI
22 reactions and 19 genes.
The model assigns no subsystems; reactions are grouped by the KEGG pathway of their KEGG reaction, so a group may be only a fragment of its pathway. Arrows are two-way because the pipeline did not curate directions.

- D-fructofuranose 1,6-bisphosphate(4-) <=> D-glyceraldehyde 3-phosphate + glycerone phosphate in the intracellular. D-fructose-1,6-bisphosphate D-glyceraldehyde-3-phosphate-lyase (glycerone-phosphate-forming) (EC 4.1.2.13), encoded by BMNI_II0811.
- pyruvate + D-glyceraldehyde 3-phosphate <=> 2-dehydro-3-deoxy-6-phosphonato-D-gluconate(3-) in the intracellular. 2-dehydro-3-deoxy-D-gluconate-6-phosphate D-glyceraldehyde-3-phosphate-lyase (EC 4.1.2.-, 4.1.2.14), encoded by BMNI_II0084.
- H(+) + 2-dehydro-3-deoxy-6-phosphonato-D-gluconate(3-) + ADP <=> ATP + 2-dehydro-3-deoxy-D-gluconate in the intracellular. ATP:2-dehydro-3-deoxy-D-gluconate 6-phosphotransferase (EC 2.7.1.45), encoded by BMNI_I0845.
- H2O + 2-dehydro-3-deoxy-6-phosphonato-D-gluconate(3-) <=> 6-phosphonatooxy-D-gluconate in the intracellular. 6-Phospho-D-gluconate hydro-lyase(2-dehydro-3-deoxy-6-phospho-D-gluconate-forming) (EC 4.2.1.12), encoded by BMNI_II0724.
- CO(2) + D-ribulose 5-phosphate(2-) + NADPH <=> 6-phosphonatooxy-D-gluconate + NADP(+) in the intracellular. 6-phospho-D-gluconate:NADP+ 2-oxidoreductase (decarboxylating) (EC 1.1.1.-, 1.1.1.44), encoded by BMNI_II0107.
- H2O + 6-O-phosphono-D-glucono-1,5-lactone <=> H(+) + 6-phosphonatooxy-D-gluconate in the intracellular. 6-Phospho-D-glucono-1,5-lactone lactonohydrolase (EC 3.1.1.31), encoded by BMNI_II0723.
- H(+) + 6-O-phosphono-D-glucono-1,5-lactone + NADPH <=> NADP(+) + beta-D-glucose 6-phosphate(2-) in the intracellular. D-glucose-6-phosphate:NADP+ 1-oxidoreductase (EC 1.1.1.49), encoded by BMNI_II0722.
- alpha-D-glucose 6-phosphate(2-) <=> beta-D-glucose 6-phosphate(2-) in the intracellular. alpha-D-Glucose 6-phosphate ketol-isomerase (EC 5.1.3.15, 5.3.1.9), encoded by BMNI_I0312.
- sedoheptulose 7-phosphate(2-) + D-glyceraldehyde 3-phosphate <=> D-xylulose 5-phosphate(2-) + D-ribose 5-phosphate in the intracellular. Sedoheptulose-7-phosphate:D-glyceraldehyde-3-phosphate glycolaldehyde transferase (EC 2.2.1.1), encoded by BMNI_I1659.
- H(+) + AMP + 5-phosphoribosyl diphosphate <=> ATP + D-ribose 5-phosphate in the intracellular. ATP:D-ribose-5-phosphate diphosphotransferase (EC 2.7.6.1), encoded by BMNI_I1478.
- H(+) + ADP + D-ribose 5-phosphate <=> ATP + beta-D-ribose in the intracellular. ATP:D-ribose 5-phosphotransferase (EC 2.7.1.15), encoded by BMNI_II0004.
- D-ribulose 5-phosphate(2-) <=> D-ribose 5-phosphate in the intracellular. D-ribose-5-phosphate aldose-ketose-isomerase (EC 5.3.1.20, 5.3.1.6), encoded by BMNI_I0986 or BMNI_II0810.
- alpha-D-ribose 1-phosphate(2-) <=> D-ribose 5-phosphate in the intracellular. D-Ribose 1,5-phosphomutase (EC 5.4.2.2, 5.4.2.7), encoded by BMNI_I0056.
- D-xylulose 5-phosphate(2-) <=> D-ribulose 5-phosphate(2-) in the intracellular. D-Ribulose-5-phosphate 3-epimerase (EC 5.1.3.1), encoded by BMNI_I0836.
- D-xylulose 5-phosphate(2-) + D-erythrose 4-phosphate(2-) <=> D-glyceraldehyde 3-phosphate + beta-D-fructofuranose 6-phosphate(2-) in the intracellular. D-Fructose 6-phosphate:D-glyceraldehyde-3-phosphate glycolaldehyde transferase (EC 2.2.1.1), encoded by BMNI_I1659.
- D-erythrose 4-phosphate(2-) + beta-D-fructofuranose 6-phosphate(2-) <=> sedoheptulose 7-phosphate(2-) + D-glyceraldehyde 3-phosphate in the intracellular. sedoheptulose-7-phosphate:D-glyceraldehyde-3-phosphate glyceronetransferase (EC 2.2.1.2), encoded by BMNI_I1727.
- H2O + D-fructofuranose 1,6-bisphosphate(4-) <=> beta-D-fructofuranose 6-phosphate(2-) + phosphate in the intracellular. D-Fructose-1,6-bisphosphate 1-phosphohydrolase (EC 3.1.3.11), encoded by BMNI_I1235 or BMNI_II0812.
- beta-D-fructofuranose 6-phosphate(2-) <=> alpha-D-glucose 6-phosphate(2-) in the intracellular. alpha-D-Glucose 6-phosphate ketol-isomerase (EC 5.3.1.9), encoded by BMNI_I0312.
- H(+) + D-fructofuranose 1,6-bisphosphate(4-) + ADP <=> ATP + beta-D-fructofuranose 6-phosphate(2-) in the intracellular. ATP:D-fructose-6-phosphate 1-phosphotransferase (EC 2.7.1.11), encoded by BMNI_I1235 or BMNI_II0812.
- H(+) + AMP + D-fructofuranose 1,6-bisphosphate(4-) <=> ADP + beta-D-fructofuranose 6-phosphate(2-) in the intracellular. ADP:D-fructose-6-phosphate 1-phosphotransferase (EC 2.7.1.146), encoded by BMNI_I1235 or BMNI_II0812.
- 5-phosphoribosyl diphosphate + ADP <=> ATP + alpha-D-ribose 1,5-bisphosphate in the intracellular. ATP:ribose-1,5-bisphosphate phosphotransferase (EC 2.7.4.23), encoded by BMNI_I1074.
- H(+) + 2-deoxy-D-ribofuranose 5-phosphate(2-) + ADP <=> ATP + Deoxyribose in the intracellular. R02750 (EC 2.7.1.15), encoded by BMNI_II0004.

Genes: BMNI_II0811, BMNI_I1235, BMNI_II0812, BMNI_I0312, BMNI_I1074, BMNI_II0084, BMNI_II0004, BMNI_I1478, BMNI_I1659, BMNI_I0986, BMNI_II0810, BMNI_I0836, BMNI_II0107, BMNI_II0723, BMNI_II0722, BMNI_I0845, BMNI_II0724, BMNI_I1727, BMNI_I0056